Cardiolipin Biosynthesis CL(18:4(6Z,9Z,12Z,15Z)/22:6(4Z,7Z,10Z,13Z,16Z,19Z)/18:0/20:5(5Z,8Z,11Z,14Z,17Z)) (SMP0255908)

Organism: Homo sapiens
Category: Metabolite Pathway / Metabolic

Description
Cardiolipin (CL) is an important component of the inner mitochondrial membrane where it constitutes about 20% of the total lipid composition. It is essential for the optimal function of numerous enzymes that are involved in mitochondrial energy metabolism (Wikipedia). Cardiolipin biosynthesis occurs mainly in the mitochondria, but there also exists an alternative synthesis route for CDP-diacylglycerol that takes place in the endoplasmic reticulum. This second route may supplement this pathway. All membrane-localized enzymes are coloured dark green in the image. First, dihydroxyacetone phosphate (or glycerone phosphate) from glycolysis is used by the cytosolic enzyme glycerol-3-phosphate dehydrogenase [NAD(+)] to synthesize sn-glycerol 3-phosphate. Second, the mitochondrial outer membrane enzyme glycerol-3-phosphate acyltransferase esterifies an acyl-group to the sn-1 position of sn-glycerol 3-phosphate to form 1-acyl-sn-glycerol 3-phosphate (lysophosphatidic acid or LPA). Third, the enzyme 1-acyl-sn-glycerol-3-phosphate acyltransferase converts LPA into phosphatidic acid (PA or 1,2-diacyl-sn-glycerol 3-phosphate) by esterifying an acyl-group to the sn-2 position of the glycerol backbone. PA is then transferred to the inner mitochondrial membrane to continue cardiolipin synthesis. Fourth, magnesium-dependent phosphatidate cytidylyltransferase catalyzes the conversion of PA into CDP-diacylglycerol. Fifth, CDP-diacylglycerol--glycerol-3-phosphate 3-phosphatidyltransferase synthesizes phosphatidylglycerophosphate (PGP). Sixth, phosphatidylglycerophosphatase and protein-tyrosine phosphatase dephosphorylates PGP to form phosphatidylglycerol (PG). Last, cardiolipin synthase catalyzes the synthesis of cardiolipin by transferring a phosphatidyl group from a second CDP-diacylglycerol to PG. It requires a divalent metal cation cofactor.

Reactions among these elements
1. Dihydroxyacetone phosphate + NADH => Glycerol 3-phosphate + NAD; catalyst: Glycerol-3-phosphate dehydrogenase [NAD(+)], cytoplasmic (GPD1)
2. Stearidonoyl-CoA + Glycerol 3-phosphate => Coenzyme A + LysoPA(18:4(6Z,9Z,12Z,15Z)/0:0); catalyst: Glycerol-3-phosphate acyltransferase (GPAM)
3. LysoPA(18:4(6Z,9Z,12Z,15Z)/0:0) + Docosahexaenoyl-CoA => Coenzyme A + PA(18:4(6Z,9Z,12Z,15Z)/22:6(4Z,7Z,10Z,13Z,16Z,19Z)); catalyst: 1-Acyl-sn-glycerol-3-phosphate acyltransferase epsilon

Proteins
Glycerol-3-phosphate dehydrogenase [NAD(+)], cytoplasmic (GPD1, P21695); 1-Acyl-sn-glycerol-3-phosphate acyltransferase epsilon (AGPAT5, Q9NUQ2); Phosphatidate cytidylyltransferase 2 (CDS2, O95674); CDP-diacylglycerol--glycerol-3-phosphate 3-phosphatidyltransferase, mitochondrial (PGS1, Q32NB8); Phosphatidylglycerophosphatase and protein-tyrosine phosphatase 1 (PTPMT1, Q8WUK0); Cardiolipin synthase (CRLS1, Q9UJA2); Glycerol-3-phosphate acyltransferase

Genes in the diagram
GPAM

Metabolites
CDP-DG(18:0/20:5(5Z,8Z,11Z,14Z,17Z)); Coenzyme A; Cytidine monophosphate; Cytidine triphosphate; Dihydroxyacetone phosphate; Docosahexaenoyl-CoA; Glycerol 3-phosphate; Hydrogen Ion; LysoPA(18:4(6Z,9Z,12Z,15Z)/0:0); NAD; NADH; PA(18:4(6Z,9Z,12Z,15Z)/22:6(4Z,7Z,10Z,13Z,16Z,19Z)); PG(16:0/16:0); Phosphate; Pyrophosphate; Stearidonoyl-CoA; Water

References
PMID 16678169, PMID 21173190, PMID 22409430, PMID 16460752, PMID 24549054, PMID 7772607, PMID 14702039, PMID 17974005